2014_07_24_model (marichards/methanococcus), a genome-scale metabolic model of an organism or community that the file does not name: subsystems with one or two reactions
The model file names no subsystems; reactions are grouped by the subsystem or pathway that their identifiers have in BiGG, VMH, KEGG or MetaCyc, so a group may be only a fragment of its pathway.

1. 4-Carboxymuconolactone carboxy-lyase, EC 4.1.1.44
   H + 4-Carboxymuconolactone → 3-oxoadipate-enol-lactone + CO2  (cytosol)
   Genes: mmp0807 or mmp0486
Subsystem: Benzoate degradation

1. L-Lysine 2,3-aminomutase, EC 5.4.3.2
   L-Lysine ⇌ L-beta-Lysine  (cytosol)
   Genes: mmp0861
2. 6-Amino-2-oxohexanoate cyclation
   2-Oxo-6-aminocaproate → H + H2O + delta1-Piperideine-2-carboxylate  (cytosol)
Subsystem: Lysine degradation

1. ATP:selenide, water phosphotransferase, EC 2.7.9.3
   H2O + ATP + Selenide ⇌ 2 H + Phosphate + AMP + Selenophosphate  (cytosol)
   Genes: mmp1723
Subsystem: Selenocompound metabolism

1. GTP 7,8-8,9-dihydrolase, EC 3.5.4.16
   H2O + GTP → H + Formate + 7_8-Dihydroneopterin_3'-triphosphate  (cytosol)
   Genes: mmp0034
2. 1,4-dihydroxy-2-naphthoate octaprenyltransferase, EC 2.5.1.74
   H + Farnesylfarnesylgeraniol + 1-4-Dihydroxy-2-naphthoate → CO2 + PPi + 2-Demethylmenaquinol_8  (cytosol)
Subsystem: superpathway of chorismate metabolism

1. L-Alanine racemase, EC 5.1.1.1
   L-Alanine ⇌ D-Alanine  (cytosol)
   Genes: mmp1512
2. D-AlanineD-Alanine ligase (ADP-forming), EC 6.3.2.4
   ATP + 2 D-Alanine → H + Phosphate + ADP + Ala-Ala  (cytosol)
Subsystem: D-Alanine metabolism

1. Glycerol:NAD+ oxidoreductase, EC 1.1.1.-, 1.1.1.1, 1.1.1.21
   NAD + Glycerol ⇌ H + NADH + D-Glyceraldehyde  (cytosol)
   Genes: mmp0802
2. ATP:glycerol 3-phosphotransferase, EC 2.7.1.30
   ATP + Glycerol → ADP + Glycerol-3-phosphate  (cytosol)
Subsystem: Glycerolipid metabolism

1. Acetoacetate:CoA ligase (AMP-forming), EC 6.2.1.16
   H + CoA + ATP + Acetoacetate → PPi + AMP + Acetoacetyl-CoA  (cytosol)
   Genes: mmp0566
Subsystem: Butanoate metabolism

1. Formate:NAD+ oxidoreductase, EC 1.17.1.9, 1.2.1.2
   Formate + NAD → CO2 + NADH  (cytosol)
   Genes: mmp0138 or mmp0139 or mmp1297 or mmp1298
2. R-Tartrate hydro-lyase, EC 4.2.1.32
   Tartrate → H2O + Oxaloacetate  (cytosol)
   Genes: mmp1548 or mmp0130
Subsystem: Glyoxylate and dicarboxylate metabolism

1. ATP:pyruvate,water phosphotransferase, EC 2.7.9.2
   H2O + ATP + Pyruvate → H + Phosphate + Phosphoenolpyruvate + AMP  (cytosol)
   Genes: mmp1094
2. Acetyl-CoA:formate C-acetyltransferase, EC 2.3.1.54
   CoA + Pyruvate → Acetyl-CoA + Formate  (cytosol)
   Genes: mmp0580
Subsystem: Pyruvate metabolism

1. D-Fructose 6-phosphate:D-glyceraldehyde-3-phosphate glycolaldehyde, EC 2.2.1.1
   D-fructose-6-phosphate + Glyceraldehyde3-phosphate ⇌ D-Xylulose5-phosphate + D-Erythrose4-phosphate  (cytosol)
   Genes: mmp1113 or mmp1115
Subsystem: Carbon fixation in photosynthetic organisms

1. fatty-acid--CoA ligase (octadecanoate), EC 6.2.1.3
   H + CoA + ATP + Octadecanoate (n-C18:0) → PPi + AMP + Stearyl CoA n C180CoA C39H66N7O17P3S  (cytosol)
   Genes: mmp0566
2. fatty-acid--CoA ligase (tetradecanoate), EC 6.2.1.3
   H + CoA + ATP + Myristic_acid → PPi + AMP + Myristoyl-CoA  (cytosol)
   Genes: mmp0566
Subsystem: long-chain fatty acid activation

1. UTP:alpha-D-glucose-1-phosphate uridylyltransferase, EC 2.7.7.9
   UTP + Glucose-1-phosphate ⇌ PPi + UDP-glucose  (cytosol)
   Genes: mmp1091
2. UDPglucose:NAD+ oxidoreductase, EC 1.1.1.22
   H2O + 2 NAD + UDP-glucose ⇌ 3 H + 2 NADH + UDPglucuronate  (cytosol)
   Genes: mmp0706
Subsystem: Pentose and glucuronate interconversions

1. glycinamide ribonucleotide transformylase, EC 2.1.2.-
   Formate + ATP + GAR → H + Phosphate + ADP + N-Formyl-GAR  (cytosol)
   Genes: mmp0123
Subsystem: superpathway of purine nucleotides de novo biosynthesis II

1. dihydoorotic acid dehydrogenase (quinone8), EC 1.3.3.1, 1.3.5.2
   Ubiquinone-8 + S-Dihydroorotate → Ubiquinol-8 + Orotate  (cytosol)
   Genes: mmp0439 and mmp0919
Subsystem: superpathway of histidine, purine, and pyrimidine biosynthesis

1. L-Fuculose-1-phosphate lactaldehyde-lyase, EC 4.1.2.17
   L-Fuculose1-phosphate ⇌ Glycerone-phosphate + L-Lactaldehyde  (cytosol)
   Genes: mmp1187
2. D-Mannose 6-phosphate 1,6-phosphomutase, EC 5.4.2.8
   D-mannose-6-phosphate ⇌ D-Mannose1-phosphate  (cytosol)
   Genes: mmp1372 or mmp1077
Subsystem: Fructose and mannose metabolism

1. Palmitate:CoA ligase (AMP-forming), EC 6.2.1.3
   H + CoA + ATP + Palmitate → PPi + AMP + Palmitoyl-CoA  (cytosol)
   Genes: mmp0566
2. beta-ketoacyl-ACP synthase (2), EC 2.3.1.180
   CO2 + CoA + Acetoacetyl-ACP → H + Acetyl-CoA + Malonyl-acyl-carrierprotein-  (cytosol)
   Genes: mmp1211
Subsystem: Fatty acid biosynthesis

1. (S)-3-Hydroxy-3-methylglutaryl-CoA acetoacetyl-CoA-lyase, EC 2.3.3.10, 4.1.3.5
   Acetyl-CoA + H2O + Acetoacetyl-CoA → H + CoA + HMG-CoA  (cytosol)
   Genes: mmp1211
Subsystem: Synthesis and degradation of ketone bodies

1. UDPglucose 4-epimerase, EC 5.1.3.2
   UDP-glucose ⇌ UDP-galactose  (cytosol)
   Genes: mmp1090
Subsystem: Galactose metabolism

1. L-Phenylalanine:2-oxoglutarate aminotransferase, EC 2.6.1.1, 2.6.1.5, 2.6.1.57
   2-Oxoglutarate + L-Phenylalanine ⇌ L-Glutamate + Phenylpyruvate  (cytosol)
   Genes: mmp1072 or (mmp1216 and mmp1527)
2. acetaldehyde:NAD+ oxidoreductase (CoA-acetylating), EC 1.2.1.10
   CoA + NAD + Acetaldehyde ⇌ H + Acetyl-CoA + NADH  (cytosol)
   Genes: mmp1423
Subsystem: Phenylalanine metabolism

1. dTDP-4-amino-4,6-dideoxy-D-glucose:2-oxoglutarate aminotransferase, EC 2.6.1.33
   2-Oxoglutarate + dTDP-4-amino-4_6-dideoxy-D-glucose ⇌ L-Glutamate + dTDP-4-oxo-6-deoxy-D-glucose  (cytosol)
   Genes: mmp0351
Subsystem: Polyketide sugar unit biosynthesis

1. succinate dehydrogenase (irreversible), EC 1.3.5.1, 1.3.99.1
   Succinate + Ubiquinone-8 ⇌ Fumarate + Ubiquinol-8  (cytosol)
   Genes: (mmp1277 and mmp1067) or mmp1277
Subsystem: aerobic respiration I (cytochrome c)

1. UDP-N-acetylglucosamine:undecaprenylphosphate N-acetylglucosamine -1-phosphate transferase, EC 2.7.8.33
   UDP-N-acetylglucosamine + Undecaprenylphosphate ⇌ UMP + Undecaprenyl_diphospho_N-acetyl-glucosamine  (cytosol)
   Genes: mmp1423
Subsystem: enterobacterial common antigen biosynthesis

1. Farnesyl diphosphate:Isopentenyl diphosphate farnesyl transferase, EC 2.5.1.-
   Isopentenyldiphosphate + Farnesyldiphosphate → PPi + trans_trans_cis-Geranylgeranyl_diphosphate  (cytosol)
   Genes: mmp1345
Subsystem: rubber biosynthesis

1. Succinate:(acceptor) oxidoreductase, EC 1.3.99.1
   Fumarate + FADH2 → Succinate + FAD  (cytosol)
   Genes: mmp1277 and mmp1067
Subsystem: Carbon fixation pathways in prokaryotes

1. Pyrophosphate phosphohydrolase, EC 3.6.1.1
   H2O + PPi → 2 H + 2 Phosphate  (cytosol)
   Genes: mmp0219
Subsystem: (aminomethyl)phosphonate degradation

1. L-2-amino-3-oxobutanoate decarboxylation (spontaneous)
   CO2 + Aminoacetone ⇌ H + L-2-Amino-acetoacetate  (cytosol)
Subsystem: aminopropanol phosphate biosynthesis II

1. 2-Aminoadipate 6-semialdehyde, EC 1.4.1.18
   2-Aminoadipate_6-semialdehyde → H + H2O + delta1-Piperideine-6-L-carboxylate  (cytosol)
Subsystem: Tropane, piperidine and pyridine alkaloid biosynthesis

1. hydrogen-sulfide:NADP+ oxidoreductase, EC 1.8.1.2, 1.8.2.2
   4 H + Sulfite + 3 NADPH → 3 H2O + 3 NADP + H2S  (cytosol)
   Genes: mmp0078
Subsystem: Sulfur metabolism

1. acyl-[acyl-carrier-protein] synthetase  (n-C18:0), EC 6.2.1.20
   H + ATP + Octadecanoate (n-C18:0) + ACP → PPi + AMP + Octadecanoyl-ACP  (cytosol)
Subsystem: heptadecane biosynthesis

1. L-Aspartate-4-semialdehyde hydro-lyase (adding pyruvate and, EC 4.2.1.52
   L-Aspartate4-semialdehyde + Pyruvate → H + 2 H2O + Dihydrodipicolinate  (cytosol)
   Genes: mmp0576
Subsystem: L-lysine biosynthesis I

1. (S)-3-methyl-2-oxopentanoate:NAD+ 2-oxidoreductase, EC 1.2.1.-, 1.2.1.25
   CoA + NAD + 3MOP → CO2 + NADH + 2-Methylbutyryl-CoA  (cytosol)
   Genes: mmp1259
Subsystem: L-isoleucine degradation I

1. 4-Methyl-2-oxopentanoate:NAD+ oxidoreductase, EC 1.2.1.25
   CoA + NAD + 4MOP → CO2 + NADH + Isovaleryl-CoA  (cytosol)
Subsystem: L-leucine degradation I

1. heptosyltransferase I (LPS core synthesis), EC 2.4.-.-
   ADP-L-glycero-D-manno-heptose + kdo2-lipid_a → ADP + heptosyl-kdo2-lipidA  (cytosol)
2. heptosyltransferase II (LPS core synthesis), EC 2.-.-.-
   ADP-L-glycero-D-manno-heptose + heptosyl-kdo2-lipidA → ADP + heptosyl-heptosyl-kdo2-lipidA  (cytosol)
Subsystem: Lipid A-core biosynthesis (E. coli K-12)

1. Taurine, 2-oxoglutarate:O2 oxidoreductase (sulfite-forming), EC 1.14.11.17
   2-Oxoglutarate + O2 + Taurine → CO2 + Sulfite + Succinate + Aminoacetaldehyde  (cytosol)
2. ATP:acetate phosphotransferase, EC 2.7.2.1, 2.7.2.15
   ADP + Acetylphosphate → H + Acetate + ATP  (cytosol)
Subsystem: Taurine and hypotaurine metabolism

1. sn-Glycerol-3-phosphate:NAD+ 2-oxidoreductase, EC 1.1.1.8, 1.1.1.94
   H + NADH + Glycerone-phosphate → NAD + Glycerol-3-phosphate  (cytosol)
Subsystem: Glycerophospholipid metabolism

1. D-Arabinose-5-phosphate ketol-isomerase, EC 5.3.1.13
   D-Ribulose5-phosphate → D-Arabinose5-phosphate  (cytosol)
   Genes: mmp1016
Subsystem: superpathway of (Kdo)2-lipid A biosynthesis

1. L-Aspartate 1-carboxy-lyase, EC 4.1.1.11, 4.1.1.15
   H + L-Aspartate → CO2 + beta-Alanine  (cytosol)
2. (R)-Pantoate:beta-alanine ligase (AMP-forming), EC 6.3.2.1
   ATP + Pantoate + beta-Alanine → PPi + AMP + PAN  (cytosol)
   Genes: mmp0087
Subsystem: beta-Alanine metabolism

1. GGTT, EC 2.5.1.81
   Isopentenyldiphosphate + Geranylgeranyl_diphosphate → PPi + pendp  (cytosol)
   Genes: mmp0045
Subsystem: ophiobolin F biosynthesis

1. Acetyl-CoA:acetyl-CoA C-acetyltransferase, EC 2.3.1.9
   2 Acetyl-CoA → CoA + Acetoacetyl-CoA  (cytosol)
   Genes: mmp1212
Subsystem: Fatty Acid Degradation

1. GramNegativeBiomass auto biomass
   0.246697 L-Arginine + 0.00309647 CoA + 0.127801 L-Methionine + 35.5403 H2O + 0.427934 L-Alanine + 0.211073 L-Threonine + 0.00309647 NADP + 0.00309647 Mg + 0.00309647 Menaquinone_8 + 0.00309647 NAD + 0.00309647 Riboflavin + 40.1102 ATP + 0.200831 L-Aspartate + 0.50987 Glycine + 0.285438 L-Lysine + 0.179456 L-Serine + 0.00309647 Siroheme + 0.00309647 Fe2 + 0.0841036 CTP + 0.135407 GTP + 0.00309647 Putrescine + 0.00309647 Spermidine + 0.219088 L-Glutamate + 0.219088 L-Glutamine + 0.0214393 dATP + 0.0761465 L-Cysteine + 0.0214393 TTP + 0.375389 L-Leucine + 0.00309647 K + 0.00309647 S-Adenosyl-L-methionine + Protein_biosynthesis + 0.0908319 UTP + 0.120677 L-Tyrosine + DNA_replication + 0.00309647 Co2 + 0.200831 L-Asparagine + 0.00309647 FAD + 0.00309647 Ubiquinone-8 + 0.0250106 Bactoprenyl_diphosphate + 0.0472019 L-Tryptophan + 0.0106076 dCTP + 0.00309647 Pyridoxal_phosphate + 0.184355 L-Proline + 0.00309647 TPP + RNA_transcription + 0.241799 L-Isoleucine + 0.154519 L-Phenylalanine + 0.0106076 dGTP + 0.0792636 L-Histidine + 0.00309647 Cl- + 0.352233 L-Valine + 0.00309647 Sulfate + 0.00309647 2-Demethylmenaquinone_8 + 0.00309647 fe3 + 0.0250106 Peptidoglycan_polymer_n_subunits + 0.010648 Isoheptadecanoylcardiolipin_B._subtilis + 0.010648 Stearoylcardiolipin_B._subtilis + 0.010648 Diisoheptadecanoylphosphatidylethanolamine + 0.010648 Diisoheptadecanoylphosphatidylglycerol + 0.00309647 GSH + 0.010648 Dianteisoheptadecanoylphosphatidylethanolamine + 0.00309647 Ca2 + 0.010648 Dianteisoheptadecanoylphosphatidylglycerol + 0.00309647 5-Methyltetrahydrofolate + 0.00309647 Tetrahydrofolate + 0.0250106 core_oligosaccharide_lipid_A + 0.010648 Phosphatidylglycerol_dioctadecanoyl + 0.00309647 Calomide + 0.010648 Anteisoheptadecanoylcardiolipin_B._subtilis + 0.00309647 ACP + 0.010648 phosphatidylethanolamine_dioctadecanoyl + 0.00309647 10-Formyltetrahydrofolate + 0.00309647 Heme → 40 H + 39.9969 Phosphate + 40 ADP + 0.484612 PPi + 0.00309647 Dimethylbenzimidazole + 0.00309647 apo-ACP + Biomass + 0.0250106 Peptidoglycan_polymer_n-1_subunits + 0.00309647 Cobinamide  (cytosol)
Subsystem: Exchange

1. ATP synthase (four protons for one ATP) (periplasm), EC 3.6.3.14, 7.1.2.2
   Phosphate [cytosol] + ADP [cytosol] + 4 H [extracellular space] → 3 H [cytosol] + H2O [cytosol] + ATP [cytosol]
   Genes: mmp1038 and mmp1039 and mmp1040 and mmp1041 and mmp1042 and mmp1043 and mmp1044 and mmp1045 and mmp1046
Subsystem: ATP biosynthesis

1. ADP:D-glucose 6-phosphotransferase, EC 2.7.1.147
   ADP + (2R,3S,4R,5R)-2,3,4,5,6-pentahydroxyhexanal ⇌ D-glucose-6-phosphate + AMP  (cytosol)
   Genes: mmp1296
Subsystem: glycolysis V (Pyrococcus)

1. sulfomethyl thiazolidine synthase
   L-Cysteine + sulfoacetaldehyde ⇌ H2O + 2-(sulfomethyl)thiazolidine-4-carboxylate  (cytosol)
2. coenzyme M synthase
   H2O + sulfoethylcysteine ⇌ NH3 + CoM + Pyruvate  (cytosol)
Subsystem: coenzyme M biosynthesis I

1. Formate-hydrogen lyase
   H + Formate → CO2 + H2  (cytosol)
   Genes: mmp1298
Subsystem: mixed acid fermentation

1. ketol-acid reductoisomerase (2-Acetolactate), EC 1.1.1.86
   H + NADPH + 2-Aceto-2-hydroxybutanoate ⇌ NADP + 2_3-Dihydroxy-3-methylvalerate  (cytosol)
   Genes: mmp0654
Subsystem: superpathway of branched chain amino acid biosynthesis